GCF_000160535.1 (canc1993/cheshire-gapfilling): Folate Metabolism
Organism: an organism or community that the file does not name
12 reactions and 13 genes.
The model file names no subsystems; reactions are grouped by the subsystem or pathway that their identifiers have in BiGG, VMH, KEGG or MetaCyc, so a group may be only a fragment of its pathway.

reaction | equation | compartment | EC | gene rule | PMID
GCALDD: Glycolaldehyde dehydrogenase | Glycolaldehyde + H2O + Nicotinamide adenine dinucleotide => Glycolate + 2 H+ + Nicotinamide adenine dinucleotide - reduced | cytosol | 1.2.1.21 | - | -
HPPK: 2-amino-4-hydroxy-6-hydroxymethyldihydropteridine diphosphokinase | ATP + 2 Amino 4 hydroxy 6 hydroxymethyl 7 8 dihydropteridine => AMP + H+ + 2 Amino 4 hydroxy 6 hydroxymethyl 7 8 dihydropteridine diphosphate C7H8N5O8P2 | cytosol | - | WP_007173152.1 | -
FOLD3: Dihydropteroate synthase | 4-Aminobenzoate + 2 Amino 4 hydroxy 6 hydroxymethyl 7 8 dihydropteridine diphosphate C7H8N5O8P2 => Dihydropteroate + Diphosphate | cytosol | 2.5.1.15 | WP_007173152.1 | -
DHFOR2: Dihydrofolate reductase | 7,8-Dihydrofolate + Nicotinamide adenine dinucleotide phosphate <=> Nicotinamide adenine dinucleotide phosphate - reduced + Folate | cytosol | - | WP_007173507.1 | -
FOLR2: Folate reductase | Nicotinamide adenine dinucleotide phosphate - reduced + Folate => 7,8-Dihydrofolate + Nicotinamide adenine dinucleotide phosphate | cytosol | 1.5.1.3 | WP_007173507.1 | -
FOMETRi: Aminomethyltransferase | 5-Formyltetrahydrofolate + H+ => H2O + 5,10-Methenyltetrahydrofolate | cytosol | 2.1.2.10 | WP_007172936.1 | -
MTHFC: Methenyltetrahydrofolate cyclohydrolase | H2O + 5,10-Methenyltetrahydrofolate <=> 10-Formyltetrahydrofolate + H+ | cytosol | 3.5.4.9 | WP_007173908.1 | -
FTHFD: Formyltetrahydrofolate deformylase | 10-Formyltetrahydrofolate + H2O => Formate + H+ + 5,6,7,8-Tetrahydrofolate | cytosol | 3.5.1.10 | WP_007172970.1 | -
FTHFLi: Formate-tetrahydrofolate ligase | ATP + Formate + 5,6,7,8-Tetrahydrofolate => 10-Formyltetrahydrofolate + ADP + Phosphate | cytosol | 6.3.4.3 | WP_007173908.1 | -
GLYCL: Glycine Cleavage System | Glycine + Nicotinamide adenine dinucleotide + 5,6,7,8-Tetrahydrofolate => CO2 + 5,10-Methylenetetrahydrofolate + Nicotinamide adenine dinucleotide - reduced + Ammonium | cytosol | 2.1.2.10 | G_WP_007172933_1 or WP_007172934.1 or WP_007172935.1 or WP_007172936.1 or (G_WP_007172932_1 and WP_007172933.1) or (G_WP_007172932_1 and WP_007172934.1) or (G_WP_007172933_1 and WP_007172935.1) or (G_WP_007172933_1 and WP_007172936.1) or (G_WP_007172934_1 and WP_007172936.1) or (G_WP_007172935_1 and WP_007172936.1) or (G_WP_007172933_1 and WP_007172935.1 and WP_007172936.1) or (G_WP_007172934_1 and WP_007172935.1 and WP_007172936.1) or (G_WP_007172932_1 and WP_007172933.1 and WP_007172935.1 and WP_007172936.1) or (G_WP_007172932_1 and WP_007172933.1 and WP_007172934.1 and WP_007172935.1 and WP_007172936.1) | -
MTHFD: Methylenetetrahydrofolate dehydrogenase (NADP) | 5,10-Methylenetetrahydrofolate + Nicotinamide adenine dinucleotide phosphate <=> 5,10-Methenyltetrahydrofolate + Nicotinamide adenine dinucleotide phosphate - reduced | cytosol | 1.5.1.5 | WP_007173908.1 | -
THFAT: Tetrahydrofolate aminomethyltransferase | H2O + 5,10-Methenyltetrahydrofolate => 5-Formyltetrahydrofolate + H+ | cytosol | 2.1.2.10 | WP_007174166.1 | -